# Sulfur relay system - Stenotrophomonas maltophilia R551-3
KEGG pathway smt04122
Organism: Stenotrophomonas maltophilia R551-3 (Prokaryotes > Bacteria > other Gammaproteobacteria > Stenotrophomonas)
Genes are placed on KEGG's reference pathway by orthology. The organism may not use every step.
Class: Genetic Information Processing > Folding, sorting and degradation

Ubiquitin and ubiquitin-like proteins (Ubls) are signalling messengers that control many cellular functions, such as cell proliferation, apoptosis, and DNA repair. It is suggested that Ub-protein modification evolved from prokaryotic sulfurtransfer systems. Molybdenum cofactor (Moco) and thiamin are sulfur-containing cofactors whose biosynthesis includes a key sulfur transfer step that uses unique sulfur carrier proteins, MoaD and ThiS. Ubiquitin, MoaD, and ThiS are all structurally related proteins whose C-termini are activated through adenylation by homologous E1-like enzymes. s2T biosynthesis may share similar chemistry with Moco and thiamin synthesis. In Saccharomyces cerevisiae, Urm1 and Uba4 function as part of a ubl protein conjugation system, though they have sequence homology to bacterial sulfur-transfer enzymes and the ability to function in sulfur transfer.

[Interactions and regulation (reference wiring, genes placed by orthology)]
- Key: -> activation, -| inhibition, => induced expression, =| repressed expression, --- binding, -+- dissociation, ..> indirect effect, -/- lost interaction, ... state change.
- Smal_2241 [moaD] --- Smal_1666 [moeZR]
- Smal_2241 [moaD] -> Smal_2240 [MOCS2B]

[Genes]
- Smal_1319: Rhodanese domain protein [K01011; EC 2.8.1.1, 2.8.1.2]
- Smal_1919: tRNA (5-methylaminomethyl-2-thiouridylate)-methyltransferase [K00566; EC 2.8.1.13]
- Smal_2240: molybdopterin biosynthesis MoaE protein [K03635; EC 2.8.1.12]
- Smal_2244: molybdenum cofactor biosynthesis protein [K03639; EC 4.1.99.22]
- Smal_2241: thiamineS protein [K03636]
- Smal_1666: UBA/THIF-type NAD/FAD binding protein [K21147; EC 2.7.7.80, 2.7.7.-, 2.8.1.11, 2.8.1.-]
- Smal_2243: molybdenum cofactor biosynthesis protein [K03637; EC 4.6.1.17]
